subset_of_ecoli (Porthmeus/MeMoMe): Pentose phosphate pathway
Organism: Escherichia coli str. K-12 substr. MG1655
16 reactions and 19 genes.

1. glucose 6-phosphate dehydrogenase (G6PDH2)
   D-Glucose 6-phosphate + NADP+ → 6-phospho-D-glucono-1,5-lactone + H+ + NADPH  (cytoplasm)
   Genes: 511145.12.peg.1930

2. 6-Phosphogluconolactonase (PGL), EC 3.1.1.31
   6-phospho-D-glucono-1,5-lactone + H2O → 6-Phospho-D-gluconate + H+  (cytoplasm)
   Genes: 511145.12.peg.793

3. 6-phosphogluconate dehydratase (EDD), EC 4.2.1.12
   6-Phospho-D-gluconate → 2-Dehydro-3-deoxy-D-gluconate 6-phosphate + H2O  (cytoplasm)
   Genes: 511145.12.peg.1929

4. 2-dehydro-3-deoxy-phosphogluconate aldolase (EDA), EC 4.1.2.14
   2-Dehydro-3-deoxy-D-gluconate 6-phosphate → Glyceraldehyde 3-phosphate + pyruvate  (cytoplasm)

5. 2-Deoxy-D-ribose-5-phosphate acetaldehyde-lyase (DRPAr), EC 4.1.2.4
   2-deoxy-D-ribose 5-phosphate(2-) ⇌ acetaldehyde + Glyceraldehyde 3-phosphate  (cytoplasm)
   Genes: 511145.12.peg.4529

6. Transaldolase (TALA), EC 2.2.1.2
   Glyceraldehyde 3-phosphate + Sedoheptulose 7-phosphate ⇌ D-Erythrose 4-phosphate + D-Fructose 6-phosphate  (cytoplasm)
   Genes: 511145.12.peg.2558 or 511145.12.peg.4068 or 511145.12.peg.7 or 511145.12.peg.852

7. Sedoheptulose 1,7-bisphosphate D-glyceraldehyde-3-phosphate-lyase (FBA3), EC 4.1.2.13
   Sedoheptulose 1,7-bisphosphate ⇌ Dihydroxyacetone phosphate + D-Erythrose 4-phosphate  (cytoplasm)
   Genes: 511145.12.peg.2174 or 511145.12.peg.3020

8. Transketolase (TKT2), EC 2.2.1.1
   D-Erythrose 4-phosphate + D-xylulose 5-phosphate(2-) ⇌ D-Fructose 6-phosphate + Glyceraldehyde 3-phosphate  (cytoplasm)
   Genes: 511145.12.peg.2559 or 511145.12.peg.3029

9. Transketolase (TKT1), EC 2.2.1.1
   alpha-D-Ribose 5-phosphate + D-xylulose 5-phosphate(2-) ⇌ Glyceraldehyde 3-phosphate + Sedoheptulose 7-phosphate  (cytoplasm)
   Genes: 511145.12.peg.2559 or 511145.12.peg.3029

10. ATPSedoheptulose 7-phosphate 1-phosphotransferase (PFK_3), EC 2.7.1.11
   ATP + Sedoheptulose 7-phosphate → ADP + H+ + Sedoheptulose 1,7-bisphosphate  (cytoplasm)
   Genes: 511145.12.peg.4032

11. Phosphogluconate Dehydrogenase (GND), EC 1.1.1.351, 1.1.1.44
   6-Phospho-D-gluconate + NADP+ → CO2 + NADPH + D-ribulose 5-phosphate(2-)  (cytoplasm)
   Genes: 511145.12.peg.2106

12. Ribulose 5-Phosphate 3-Epimerase (RPE), EC 5.1.3.1
   D-ribulose 5-phosphate(2-) ⇌ D-xylulose 5-phosphate(2-)  (cytoplasm)
   Genes: 511145.12.peg.3479

13. Ribose-5-Phosphate Isomerase (RPI), EC 5.3.1.6
   alpha-D-Ribose 5-phosphate ⇌ D-ribulose 5-phosphate(2-)  (cytoplasm)
   Genes: 511145.12.peg.3009 or 511145.12.peg.4218

14. Phosphopentomutase (PPM), EC 5.4.2.-, 5.4.2.2, 5.4.2.7
   alpha-D-Ribose 1-phosphate ⇌ alpha-D-Ribose 5-phosphate  (cytoplasm)
   Genes: 511145.12.peg.4531

15. Phosphoribosylpyrophosphate Synthetase (PRPPS), EC 2.7.6.1
   ATP + alpha-D-Ribose 5-phosphate ⇌ AMP + H+ + 5-Phospho-alpha-D-ribose 1-diphosphate  (cytoplasm)
   Genes: 511145.12.peg.1255

16. 2-Deoxy-D-Ribose 1-Phosphate 1, 5-Phosphomutase Ec:5.4.2.7 (r0570)
   2-Deoxy-D-ribose 1-phosphate ⇌ 2-deoxy-D-ribose 5-phosphate(2-)  (cytoplasm)
   Genes: 511145.12.peg.4531

Genes: 511145.12.peg.4529, 511145.12.peg.1929, 511145.12.peg.2174, 511145.12.peg.3020, 511145.12.peg.1930, 511145.12.peg.2106, 511145.12.peg.4032, 511145.12.peg.793, 511145.12.peg.4531, 511145.12.peg.1255, 511145.12.peg.3479, 511145.12.peg.3009, 511145.12.peg.4218, 511145.12.peg.2558, 511145.12.peg.4068, 511145.12.peg.7, 511145.12.peg.852, 511145.12.peg.2559, 511145.12.peg.3029